Cholesterol metabolism in Enterococcus caccae ATCC BAA-1240
Subsystem of AGORA 1.03 Enterococcus caccae ATCC BAA-1240, a genome-scale metabolic model of Enterococcus caccae ATCC BAA-1240. It holds 4 reactions and 5 genes.

1. Dimethylallyltranstransferase, EC 2.5.1.1
   Dimethylallyl diphosphate + Isopentenyl diphosphate => Geranyl diphosphate + Diphosphate  (cytosol)
   Genes: unknown genes and g.30368.CDS.1119 and unknown gene

2. Geranyltranstransferase, EC 2.5.1.10
   Geranyl diphosphate + Isopentenyl diphosphate => Farnesyl diphosphate + Diphosphate  (cytosol)
   Genes: unknown genes and g.30368.CDS.1119

3. Farnesyltranstransferase, EC 2.5.1.29
   Farnesyl diphosphate + Isopentenyl diphosphate => 2-trans,6-trans,10-trans-geranylgeranyl diphosphate(3-) + Diphosphate  (cytosol)
   Genes: (g.30368.CDS.1705 or g.30368.CDS.2609) or g.30368.CDS.2624

4. (S)-2,3-epoxysqualene synthase
   lanosterol => (S)-2,3-epoxysqualene  (cytosol)
   Genes: g.30368.CDS.1370